Mus musculus (SchroederLabWSU/ecMMU1868-TPS): Beta-Alanine metabolism
Organism: Mus musculus
22 reactions and 15 genes.

reaction | equation | compartment | EC | gene rule | PMID
Aspartate 1-decarboxylase | L-Aspartate + H+ + 10.1248 prot_D3Z1L8 → Beta-Alanine + CO2 | cytoplasm | 4.1.1.11, 4.1.1.15 | Gad1 | -
L-Histidine:beta-alanine ligase (AMP-forming) Alanine and aspartate metabolism / Histidine metabolism / beta-Alanine metabolism EC:6.3.2.11 | Beta-Alanine + ATP + L-Histidine + 1.96969 prot_A0A494BBH6 → AMP + Carnosine + H+ + Diphosphate | cytoplasm | - | Carns1 | -
Nalpha-(beta-alanyl)-L-histidine hydrolase IR | Carnosine + H2O + 41.1805 prot_Q3TMU4 → Beta-Alanine + L-Histidine | cytoplasm | - | Cndp1 | -
Nalpha-(beta-alanyl)-L-histidine hydrolase IR | Carnosine + H2O + 0.000113497 prot_A0A494B9S3 → Beta-Alanine + L-Histidine | cytoplasm | - | Cndp2 | -
Spermine oxidase | H2O + Oxygen + 0.912804 prot_standard + Spermine → Beta-Aminopropion Aldehyde + Hydrogen Peroxide + Spermidine | cytoplasm | - | - | -
Beta-Aminopropion aldehyde NAD+ oxidoreductase | Beta-Aminopropion Aldehyde + H2O + NAD+ + 3.27697 prot_Q62148 → Beta-Alanine + 2 H+ + NADH | cytoplasm | - | Aldh1a2 | -
Beta-Aminopropion aldehyde NAD+ oxidoreductase | Beta-Aminopropion Aldehyde + H2O + NAD+ + 0.0135648 prot_E9Q1G1 → Beta-Alanine + 2 H+ + NADH | cytoplasm | - | Aldh7a1 | -
Beta-Aminopropion aldehyde NAD+ oxidoreductase | Beta-Aminopropion Aldehyde + H2O + NAD+ + 3.15208 prot_P24549 → Beta-Alanine + 2 H+ + NADH | cytoplasm | - | Aldh1a1 | -
Beta-Aminopropion aldehyde NAD+ oxidoreductase | Beta-Aminopropion Aldehyde + H2O + NAD+ + 5.12172 prot_B1ATI0 → Beta-Alanine + 2 H+ + NADH | cytoplasm | - | Aldh3a2 | -
Beta-Aminopropion aldehyde NAD+ oxidoreductase | Beta-Aminopropion Aldehyde + H2O + NAD+ + 0.2203 prot_A7VL18 → Beta-Alanine + 2 H+ + NADH | cytoplasm | - | Aldh9a1 | -
Aldehyde Dehydrogenase (NAD+) | Beta-Aminopropion Aldehyde + H2O + NADP+ + 5.32754 prot_B1ATI0 → Beta-Alanine + 2 H+ + NADPH | cytoplasm | - | Aldh3a2 | -
Aldehyde Dehydrogenase (NAD+) | Beta-Aminopropion Aldehyde + H2O + NADP+ + 0.146082 prot_A0A0G2JF60 → Beta-Alanine + 2 H+ + NADPH | cytoplasm | - | Aldh2 | -
Aldehyde Dehydrogenase (NAD+) | Beta-Aminopropion Aldehyde + H2O + NADP+ + 0.236844 prot_Q9CZS1 → Beta-Alanine + 2 H+ + NADPH | cytoplasm | - | Aldh1b1 | -
Aldehyde Dehydrogenase (NAD+) | Beta-Aminopropion Aldehyde + H2O + NADP+ + 0.2203 prot_A7VL18 → Beta-Alanine + 2 H+ + NADPH | cytoplasm | - | Aldh9a1 | -
Aldehyde Dehydrogenase (NAD+) | Beta-Aminopropion Aldehyde + H2O + NADP+ + 0.0135648 prot_E9Q1G1 → Beta-Alanine + 2 H+ + NADPH | cytoplasm | - | Aldh7a1 | -
Spermidine:(acceptor) oxidoreductase | H2O + Oxygen + 0.912804 prot_standard + Spermidine → Trimethylenediaminium + 4-Aminobutanal + Hydrogen Peroxide | cytoplasm | - | - | -
1,3-Diaminopropane:oxygen oxidoreductase (deaminating) | Trimethylenediaminium + H2O + Oxygen + 8.49258 prot_A2A4I8 → Beta-Aminopropion Aldehyde + Hydrogen Peroxide + Ammonium | cytoplasm | - | Aoc3 | -
1,3-Diaminopropane:oxygen oxidoreductase (deaminating) | Trimethylenediaminium + H2O + Oxygen + 14.1506 prot_A0A0N4SUP5 → Beta-Aminopropion Aldehyde + Hydrogen Peroxide + Ammonium | cytoplasm | - | Aoc1 | -
1,3-Diaminopropane:oxygen oxidoreductase (deaminating) | Trimethylenediaminium + H2O + Oxygen + 31.5078 prot_A2A4I9 → Beta-Aminopropion Aldehyde + Hydrogen Peroxide + Ammonium | cytoplasm | - | Aoc2 | -
Aminobutyraldehyde dehydrogenase | 4-Aminobutanal + H2O + NAD+ + 0.2203 prot_A7VL18 → 4-Aminobutanoate + 2 H+ + NADH | cytoplasm | 1.2.1.-, 1.2.1.19, 1.2.1.3 | Aldh9a1 | -
3-Aminopropanoate:2-oxoglutarate aminotransferase (m) | 2-Oxoglutarate [mitochondrion] + Beta-Alanine [mitochondrion] + 10.8399 prot_F6RN86 [cytoplasm] → L-Glutamate [mitochondrion] + 3-Oxopropanoate [mitochondrion] | several | 2.6.1.19, 2.6.1.55 | Abat | -
3-Aminopropanoate:2-oxoglutarate aminotransferase (m) (reversible) | L-Glutamate [mitochondrion] + 3-Oxopropanoate [mitochondrion] + 5.13981 prot_F6RN86 [cytoplasm] → 2-Oxoglutarate [mitochondrion] + Beta-Alanine [mitochondrion] | several | 2.6.1.19, 2.6.1.55 | Abat | -

Genes: Aoc3, Aoc1, Aoc2, Aldh9a1, Abat, Gad1, Aldh1a2, Aldh7a1, Aldh1a1, Aldh3a2, Aldh2, Aldh1b1, Cndp1, Cndp2, Carns1